dipicolinate biosynthesis in an organism or community that the file does not name
Subsystem of GCA_001077535.2 (dienerlab/2026_strain_course), a genome-scale metabolic model of an organism or community that the file does not name. It holds 3 reactions and 6 genes.

1. ATP:L-aspartate 4-phosphotransferase (rxn00337_c0), EC 2.7.2.4
   ATP + L-Aspartate <-> ADP + 4-Phospho-L-aspartate  (cytosol)
   Genes: CP011968_1_1261 or CP011968_1_1993
   KEGG R00480; MetaNetX MNXR96085

2. L-Aspartate-4-semialdehyde:NADP+ oxidoreductase (phosphorylating) (rxn01643_c0), EC 1.2.1.11
   Phosphate + NADP + L-Aspartate4-semialdehyde <-> H+ + NADPH + 4-Phospho-L-aspartate  (cytosol)
   Genes: CP011968_1_3152
   KEGG R02291; MetaNetX MNXR96039

3. L-Aspartate-4-semialdehyde hydro-lyase (adding pyruvate and cyclizing) (rxn01644_c0), EC 4.3.3.7
   Pyruvate + L-Aspartate4-semialdehyde -> H2O + H+ + (2S,4S)-4-Hydroxy-2,3,4,5-tetrahydrodipicolinate  (cytosol)
   Genes: CP011968_1_3151 or CP011968_1_3153 or CP011968_1_3555